AGORA 1.03 Sutterella parvirubra YIT 11816: Pyruvate metabolism
Organism: Sutterella parvirubra YIT 11816
6 reactions and 9 genes.

1. aldehyde dehydrogenase (aminoacetaldehyde, nad[c])
   Aminoacetaldehyde + H2O + NAD+ <-> Glycine + 2 H+ + NADH  (cytosol)
   Genes: g.27712.CDS.1367

2. Acetyl-CoA:carbon-dioxide ligase (ADP-forming)
   Acetyl-CoA + Carboxybiotin-carboxyl-carrier protein -> Holocarboxylase (biotin covalent bound to Lys residue of apoC) + Malonyl-CoA  (cytosol)
   Genes: unknown gene and g.27712.CDS.1763

3. alcohol dehydrogenase (butanol), EC 1.1.1, 1.1.1.-
   butanol + NAD+ <-> Butanal + H+ + NADH  (cytosol)
   Genes: (g.27712.CDS.811 or g.27712.CDS.1403) and unknown gene

4. Lactaldehyde Dehydrogenase, EC 1.2.1.22
   H2O + (S)-lactaldehyde + NAD+ -> 2 H+ + (S)-lactate + NADH  (cytosol)
   Genes: g.27712.CDS.1384

5. Pyruvate-flavodoxin oxidoreductase (EC 1.2.7.-)
   Acetyl-CoA + CO2 + Reduced ferredoxin <-> CoA + Oxidized ferredoxin + H+ + pyruvate  (cytosol)
   Genes: g.27712.CDS.305 or g.27712.CDS.769 or g.27712.CDS.752

6. Pyrophosphate:acetate phosphotransferase
   acetate + Diphosphate -> Acetyl phosphate + phosphate  (cytosol)
   Genes: g.27712.CDS.1589

Genes: g.27712.CDS.1367, g.27712.CDS.1763, g.27712.CDS.811, g.27712.CDS.1403, g.27712.CDS.1384, g.27712.CDS.305, g.27712.CDS.769, g.27712.CDS.752, g.27712.CDS.1589